One subsystem of AGORA2 Escherichia coli P0301867 13, a genome-scale metabolic model of Escherichia coli P0301867 13, version 2.01: 12 reactions and 8 genes.

- ATP + 5-Phospho-alpha-D-ribose 1-diphosphate => Diphosphate + 1-(5-Phosphoribosyl)-ATP in the cytosol. ATP phosphoribosyltransferase (EC 2.4.2.17), encoded by 1125642.3.2298_1.peg.
- Water + 1-(5-Phosphoribosyl)-ATP => proton + Diphosphate + 1-(5-Phosphoribosyl)-AMP in the cytosol. phosphoribosyl-ATP pyrophosphatase (EC 3.6.1.31), encoded by 1125642.3.2305_5_4.peg.
- Water + 1-(5-Phosphoribosyl)-AMP => 1-(5-Phosphoribosyl)-5-[(5-phosphoribosylamino)methylideneamino]imidazole-4-carboxamide in the cytosol. phosphoribosyl-AMP cyclohydrolase (EC 3.5.4.19), encoded by 1125642.3.2305_5_4.peg.
- 1-(5-Phosphoribosyl)-5-[(5-phosphoribosylamino)methylideneamino]imidazole-4-carboxamide <=> 5-[(5-phospho-1-deoxyribulos-1-ylamino)methylideneamino]-1-(5-phosphoribosyl)imidazole-4-carboxamide in the cytosol. 1-(5-phosphoribosyl)-5-[(5-phosphoribosylamino)methylideneamino)imidazole-4-carboxamide isomerase (EC 5.3.1.16), encoded by 1125642.3.2303_6.peg.
- L-glutamine + 5-[(5-phospho-1-deoxyribulos-1-ylamino)methylideneamino]-1-(5-phosphoribosyl)imidazole-4-carboxamide => 5-Amino-1-(5-Phospho-D-ribosyl)imidazole-4-carboxamide + D-erythro-1-(Imidazol-4-yl)glycerol 3-phosphate + L-glutamate + proton in the cytosol. Imidazole-glycerol-3-phosphate synthase (EC 2.4.2.-), encoded by 1125642.3.2302_7.peg.
- D-erythro-1-(Imidazol-4-yl)glycerol 3-phosphate => Water + 3-(Imidazol-4-yl)-2-oxopropyl phosphate in the cytosol. imidazoleglycerol-phosphate dehydratase (EC 4.2.1.19), encoded by 1125642.3.2301_11_8.peg.
- 2-Oxoglutarate + L-Histidinol phosphate <=> L-glutamate + 3-(Imidazol-4-yl)-2-oxopropyl phosphate in the cytosol. Histidinol-phosphate aminotransferase (EC 2.6.1.9), encoded by 1125642.3.2300_9.peg.
- Water + L-Histidinol phosphate => L-Histidinol + hydrogenphosphate in the cytosol. histidinol-phosphatase (EC 3.1.3.15), encoded by 1125642.3.2301_11_8.peg.
- Water + L-Histidinol + 2 Nicotinamide adenine dinucleotide => 3 proton + L-histidine + 2 Nicotinamide adenine dinucleotide - reduced in the cytosol. histidinol dehydrogenase (EC 1.1.1.23), encoded by 1125642.3.2299_15.peg.
- L-Histidinol + Nicotinamide adenine dinucleotide <=> proton + L-Histidinal + Nicotinamide adenine dinucleotide - reduced in the cytosol. L-histidinol:NAD+ oxidoreductase, encoded by ECP030186713_RS11670.
- Water + L-Histidinal + Nicotinamide adenine dinucleotide => 2 proton + L-histidine + Nicotinamide adenine dinucleotide - reduced in the cytosol. L-histidinal:NAD+ oxidoreductase, encoded by ECP030186713_RS11670.
- Water + Indole-3-acetamide => indole-3-acetate + Ammonium in the cytosol. iad[c] amidohydrolase (EC 3.5.1.4), no gene assigned.

Genes: 1125642.3.2298_1.peg, 1125642.3.2299_15.peg, ECP030186713_RS11670, 1125642.3.2301_11_8.peg, 1125642.3.2300_9.peg, 1125642.3.2302_7.peg, 1125642.3.2305_5_4.peg, 1125642.3.2303_6.peg

Subsystem: Histidine metabolism